MLST|Purine conversions in an organism or community that the file does not name
Subsystem of MEint2729Balanced (celawson87/reverseEcology), a genome-scale metabolic model of an organism or community that the file does not name. It holds 3 reactions and 1 gene.

- ATP + GMP <=> ADP + GDP in the cytoplasm. ATP:(d)GMP phosphotransferase (EC 2.7.4.8), encoded by kb|g.236111.CDS.797.
- GMP + dATP <=> dADP + GDP in the cytoplasm. guanylate kinase (GMP:dATP) (EC 2.7.4.8), encoded by kb|g.236111.CDS.797.
- ATP + dGMP <=> ADP + dGDP in the cytoplasm. ATP:(d)GMP phosphotransferase (EC 2.7.4.12, 2.7.4.8), encoded by kb|g.236111.CDS.797.